Model Exported from COBRA Toolbox (pwendering/COMMIT): Reactions with no subsystem (part 7 of 8)
Organism: an organism or community that the file does not name
1804 reactions and 980 genes.

reaction | equation | compartment | EC | gene rule | PMID
MNXR95191_c | H2O + 4-Aminobutanal + NAD+ → 2 H+ + NADH + 4-Aminobutanoate | cytosol | - | Soil787|Soil787.peg.3584 or Soil787|Soil787.peg.5219 | -
MNXR95529_c | H2O + Agmatine → N-Carbamoylputrescine + Ammonium | cytosol | - | Soil787|Soil787.peg.5729 | -
MNXR96483_c | 2 H+ + N-Carbamoylputrescine + 2 H2O → Putrescine + Ammonium + Bicarbonate | cytosol | - | Soil787|Soil787.peg.1174 | -
MNXR96800_c | 2 H+ + N-Carbamoylputrescine + H2O → Putrescine + CO2 + 2 Ammonium | cytosol | - | Soil787|Soil787.peg.5730 | -
MNXR103121_c | Prephenate + NAD+ → NADH + CO2 + 3-(4-Hydroxyphenyl)pyruvate | cytosol | - | Soil787|Soil787.peg.3207 | -
MNXR138717_c | H+ + Prephenate → CO2 + H2O + Phenylpyruvate | cytosol | - | Soil787|Soil787.peg.2236 | -
MNXR103122_c | NADP+ + Prephenate → CO2 + 3-(4-Hydroxyphenyl)pyruvate + NADPH | cytosol | - | Soil787|Soil787.peg.3207 | -
MNXR138241_c | 6-hydroxymethyl-dihydropterin pyrophosphate + 4-Aminobenzoate → Diphosphate + Dihydropteroate | cytosol | - | Soil787|Soil787.peg.5903 | -
MNXR139168_c | 4-Aminobenzoate + 6-hydroxymethyl dihydropterin ⇌ H2O + Dihydropteroate | cytosol | - | Soil787|Soil787.peg.5903 | -
MNXR138353_c | 4-Aminobenzoate + 2 Amino 4 hydroxy 6 hydroxymethyl 7 8 dihydropteridine diphosphate C7H8N5O8P2 → Diphosphate + Dihydropteroate | cytosol | - | Soil787|Soil787.peg.5903 | -
MNXR140085_c | 6-hydroxymethyl-dihydropterin pyrophosphate + 4-Aminobenzoate → Diphosphate + 7,8-dihydropteroate | cytosol | - | Soil787|Soil787.peg.5903 | -
MNXR140386_c | 4-Aminobenzoate + 6-hydroxymethyl dihydropterin ⇌ H2O + 7,8-dihydropteroate | cytosol | - | Soil787|Soil787.peg.5903 | -
MNXR96708_c | Chorismate → Prephenate | cytosol | - | Soil787|Soil787.peg.1826 or Soil787|Soil787.peg.2239 or Soil787|Soil787.peg.3199 | -
MNXR110586_c | Shikimate + NAD+ ⇌ H+ + NADH + 3-Dehydroshikimate | cytosol | - | Soil787|Soil787.peg.3470 | -
MNXR97525_c | H+ + NADPH + 1-hydroxy-2-methyl-2-(E)-butenyl 4-diphosphate → Dimethylallyl diphosphate + H2O + NADP+ | cytosol | - | Soil787|Soil787.peg.1828 | -
MNXR100810_c | H+ + NADPH + 1-hydroxy-2-methyl-2-(E)-butenyl 4-diphosphate → H2O + NADP+ + Isopentenyl diphosphate | cytosol | - | Soil787|Soil787.peg.1828 | -
MNXR104071_c | ATP + Flavodoxin (reduced) - obsolete → H2O + DATP + Flavodoxin (oxidized) - obsolete | cytosol | - | - | -
MNXR114173_c | 2-C-methyl-D-erythritol 2,4-cyclodiphosphate + 2 Flavodoxin (reduced) - obsolete → H+ + H2O + 1-hydroxy-2-methyl-2-(E)-butenyl 4-diphosphate + 2 Flavodoxin (oxidized) - obsolete | cytosol | - | Soil787|Soil787.peg.2288 | -
MNXR139017_c | H2O + 10-Formyltetrahydrofolate → H+ + Formate + Tetrahydrofolate | cytosol | - | Soil787|Soil787.peg.5283 | -
MNXR101753_c | H+ + 5,10-Methylenetetrahydrofolate + FADH2 → 5-Methyltetrahydrofolate + FAD | cytosol | - | Soil787|Soil787.peg.4643 | -
MNXR101752_c | 2 H+ + 5,10-Methylenetetrahydrofolate + NADPH → 5-Methyltetrahydrofolate + NADP+ | cytosol | - | Soil787|Soil787.peg.1408 or Soil787|Soil787.peg.4643 | -
MNXR138523_c | 2 Amino 4 hydroxy 6 hydroxymethyl 7 8 dihydropteridine + ATP → H+ + AMP + 2 Amino 4 hydroxy 6 hydroxymethyl 7 8 dihydropteridine diphosphate C7H8N5O8P2 | cytosol | - | Soil787|Soil787.peg.5901 | -
MNXR141999_c | ATP + 6-hydroxymethyl dihydropterin ⇌ H+ + AMP + 2 Amino 4 hydroxy 6 hydroxymethyl 7 8 dihydropteridine diphosphate C7H8N5O8P2 | cytosol | - | Soil787|Soil787.peg.5901 | -
MNXR140540_c | 2 Sucrose + ATP ⇌ H+ + ADP + 2 Sucrose 6-phosphate | cytosol | - | Soil787|Soil787.peg.3013 | -
MNXR139974_c | H2O + 2 Sucrose 6-phosphate → β-D-fructofuranose + Beta D glucose 6 phosphate | cytosol | - | Soil787|Soil787.peg.1055 or Soil787|Soil787.peg.2906 or Soil787|Soil787.peg.4173 or Soil787|Soil787.peg.4317 or Soil787|Soil787.peg.6681 | -
MNXR104242_c | 2 Sucrose + H2O ⇌ β-D-fructofuranose + alpha-D-glucopyranose | cytosol | - | Soil787|Soil787.peg.4173 or Soil787|Soil787.peg.2906 or Soil787|Soil787.peg.1055 | -
MNXR141961_c | H+ + ADP + deoxyribose 5 phosphate ⇌ Deoxyribose + ATP | cytosol | - | Soil787|Soil787.peg.4926 or Soil787|Soil787.peg.3773 | -
MNXR126494_c | Deoxyribose + ATP → H+ + 2-Deoxy-D-ribose 5-phosphate + ADP | cytosol | - | Soil787|Soil787.peg.3773 or Soil787|Soil787.peg.4926 | -
MNXR95414_c | O-Acetyl-L-serine + 2 Selenide → H+ + Acetate + L-selenocysteine | cytosol | - | Soil787|Soil787.peg.5907 or Soil787|Soil787.peg.1892 or Soil787|Soil787.peg.4999 | -
MNXR99132_c | H2O + Hexadecenoyl-CoA (n-C16:1CoA) → H+ + CoA + Hexadecenoate (n-C16:1) | cytosol | - | Soil787|Soil787.peg.2445 | -
MNXR99247_c | 8 CoA + 7 H2O + ATP + 6 FAD + 7 NAD+ + Hexadecenoate (n-C16:1) → 7 H+ + 7 NADH + Diphosphate + AMP + 8 Acetyl-CoA + 6 FADH2 | cytosol | - | - | -
MNXR104348_c | L-Serine → D-Serine | cytosol | - | Soil787|Soil787.peg.4809 | -
MNXR103355_c | H2O + Pyridoxamine phosphate + O2 → Ammonium + Pyridoxal 5'-phosphate + Hydrogen peroxide | cytosol | - | Soil787|Soil787.peg.14 | -
MNXR103366_c | Pyridoxine + NADP+ ⇌ H+ + Pyridoxal + NADPH | cytosol | - | Soil787|Soil787.peg.6344 | -
MNXR100926_c | 2 H+ + Malonyl-[acyl-carrier protein] + NADPH + Myristoyl-ACP (n-C14:0ACP) → CO2 + R-3-hydroxypalmitoyl-[acyl-carrier protein] + NADP+ + Acyl carrier protein | cytosol | - | Soil787|Soil787.peg.601 or (Soil787|Soil787.peg.601 and Soil787|Soil787.peg.6693) | -
MNXR99417_c | 2 H+ + Malonyl-[acyl-carrier protein] + NADPH + Dodecanoyl-ACP (n-C12:0ACP) → CO2 + Cis-tetradec-7-enoyl-[acyl-carrier protein] (n-C14:1) + H2O + NADP+ + Acyl carrier protein | cytosol | - | Soil787|Soil787.peg.601 or (Soil787|Soil787.peg.601 and Soil787|Soil787.peg.6693) | -
MNXR100914_c | 2 H+ + Malonyl-[acyl-carrier protein] + NADPH + Dodecanoyl-ACP (n-C12:0ACP) → CO2 + NADP+ + (R)-3-Hydroxytetradecanoyl-[acyl-carrier protein] + Acyl carrier protein | cytosol | - | Soil787|Soil787.peg.212 or (Soil787|Soil787.peg.1106 and Soil787|Soil787.peg.212) or (Soil787|Soil787.peg.1348 and Soil787|Soil787.peg.1352) or (Soil787|Soil787.peg.1348 and Soil787|Soil787.peg.1350 and Soil787|Soil787.peg.1352) or (Soil787|Soil787.peg.1348 and Soil787|Soil787.peg.1352 and Soil787|Soil787.peg.6693) | -
MNXR94879_c | (R)-3-Hydroxytetradecanoyl-[acyl-carrier protein] → H2O + Trans-Tetradec-2-enoyl-[acyl-carrier protein] | cytosol | - | Soil787|Soil787.peg.5489 | -
MNXR97851_c | H+ + NADH + Trans-Tetradec-2-enoyl-[acyl-carrier protein] → NAD+ + Myristoyl-ACP (n-C14:0ACP) | cytosol | - | - | -
MNXR109256_c | NADP+ + 2 Myristoyl ACP ⇌ H+ + 2 Trans-Tetradec-2-enoyl-[acyl-carrier protein] + NADPH | cytosol | - | Soil787|Soil787.peg.1350 or Soil787|Soil787.peg.2487 or Soil787|Soil787.peg.4240 or Soil787|Soil787.peg.1229 or Soil787|Soil787.peg.3690 or Soil787|Soil787.peg.4848 or Soil787|Soil787.peg.5043 or Soil787|Soil787.peg.6106 | -
MNXR99388_c | 3 H+ + Malonyl-[acyl-carrier protein] + 2 NADPH + Decanoyl-ACP (n-C10:0ACP) → CO2 + H2O + 2 NADP+ + Dodecanoyl-ACP (n-C12:0ACP) + Acyl carrier protein | cytosol | - | Soil787|Soil787.peg.601 or (Soil787|Soil787.peg.601 and Soil787|Soil787.peg.6693) | -
MNXR101327_c | H+ + Malonyl-[acyl-carrier protein] → Acetyl-ACP + CO2 | cytosol | - | Soil787|Soil787.peg.1348 or Soil787|Soil787.peg.1352 or Soil787|Soil787.peg.290 | -
MNXR100912_c | H+ + 2 Acetyl-ACP + 2 Malonyl-[acyl-carrier protein] → 6 Acetoacetyl-ACP + CO2 | cytosol | - | Soil787|Soil787.peg.1106 or Soil787|Soil787.peg.1348 | -
MNXR109245_c | Malonyl-[acyl-carrier protein] + Butyryl ACP → CO2 + 3-Oxohexanoyl-[acyl-carrier protein] + Acyl carrier protein | cytosol | - | Soil787|Soil787.peg.1106 or (Soil787|Soil787.peg.1348 and Soil787|Soil787.peg.1352) or Soil787|Soil787.peg.2382 or Soil787|Soil787.peg.4638 | -
MNXR109248_c | H+ + Malonyl-[acyl-carrier protein] + Hexanoyl ACP → CO2 + 3-Oxooctanoyl-[acyl-carrier protein] + Acyl carrier protein | cytosol | - | Soil787|Soil787.peg.4638 or Soil787|Soil787.peg.2382 or (Soil787|Soil787.peg.1352 and Soil787|Soil787.peg.1106) or Soil787|Soil787.peg.1348 | -
MNXR109254_c | Decanoyl ACP + Malonyl-[acyl-carrier protein] → CO2 + 3-Oxododecanoyl-[acyl-carrier protein] + Acyl carrier protein | cytosol | - | Soil787|Soil787.peg.1352 or Soil787|Soil787.peg.2382 or (Soil787|Soil787.peg.4638 and Soil787|Soil787.peg.1348) or Soil787|Soil787.peg.1106 | -
MNXR122850_c | H+ + 3-Oxododecanoyl-[acyl-carrier protein] + NADPH → NADP+ + a (3R)-3-hydroxydodecanoyl-[acp] | cytosol | - | Soil787|Soil787.peg.461 | -
MNXR122851_c | a (3R)-3-hydroxydodecanoyl-[acp] → H2O + 2 Trans-Dodec-2-enoyl-[acyl-carrier protein] | cytosol | - | Soil787|Soil787.peg.5489 | -
MNXR109257_c | Malonyl-[acyl-carrier protein] + Myristoyl ACP → CO2 + 3-Oxohexadecanoyl-[acyl-carrier protein] + Acyl carrier protein | cytosol | - | Soil787|Soil787.peg.1348 or (Soil787|Soil787.peg.1106 and Soil787|Soil787.peg.2382) or Soil787|Soil787.peg.4638 or Soil787|Soil787.peg.1352 | -
MNXR111351_c | 2 Malonyl-[acyl-carrier protein] + 2 hexadecanoyl acp → 2 a 3-oxooctadecanoyl-[acp] + CO2 + Acyl carrier protein | cytosol | - | Soil787|Soil787.peg.1348 or Soil787|Soil787.peg.1106 | -
MNXR109723_c | H2O + Bactoprenyl diphosphate → H+ + di-trans,octa-cis-undecaprenyl phosphate + Phosphate | cytosol | - | Soil787|Soil787.peg.1668 | -
MNXR95678_c | 2 D-Alanine + ATP → H+ + D-Alanyl-D-alanine + ADP + Phosphate | cytosol | - | Soil787|Soil787.peg.6101 | -
MNXR104060_c | ADP + Reduced thioredoxin → Oxidized thioredoxin + H2O + DADP | cytosol | - | Soil787|Soil787.peg.111 or Soil787|Soil787.peg.1808 or Soil787|Soil787.peg.201 or Soil787|Soil787.peg.6278 or Soil787|Soil787.peg.89 or (Soil787|Soil787.peg.1807 and Soil787|Soil787.peg.1809) | -
MNXR104062_c | GDP + Reduced thioredoxin → Oxidized thioredoxin + H2O + DGDP | cytosol | - | Soil787|Soil787.peg.111 or Soil787|Soil787.peg.1808 or Soil787|Soil787.peg.201 or Soil787|Soil787.peg.6278 or Soil787|Soil787.peg.89 or (Soil787|Soil787.peg.1807 and Soil787|Soil787.peg.1809) | -
MNXR104066_c | UDP + Reduced thioredoxin → Oxidized thioredoxin + H2O + DUDP | cytosol | - | Soil787|Soil787.peg.111 or Soil787|Soil787.peg.1808 or Soil787|Soil787.peg.201 or Soil787|Soil787.peg.6278 or Soil787|Soil787.peg.89 or (Soil787|Soil787.peg.1807 and Soil787|Soil787.peg.1809) | -
MNXR104070_c | ATP + Reduced thioredoxin → Oxidized thioredoxin + H2O + DATP | cytosol | - | Soil787|Soil787.peg.111 | -
MNXR104073_c | GTP + Reduced thioredoxin → Oxidized thioredoxin + H2O + DGTP | cytosol | - | Soil787|Soil787.peg.111 | -
MNXR104079_c | UTP + Reduced thioredoxin → Oxidized thioredoxin + H2O + DUTP | cytosol | - | Soil787|Soil787.peg.111 | -
MNXR104815_c | Hydrogen peroxide + Reduced thioredoxin → Oxidized thioredoxin + 2 H2O | cytosol | - | Soil787|Soil787.peg.6122 or Soil787|Soil787.peg.89 or (Soil787|Soil787.peg.111 and Soil787|Soil787.peg.6812) or (Soil787|Soil787.peg.6122 and Soil787|Soil787.peg.6278) | -
MNXR95622_c | Thiosulfate + O Acetyl L homoserine + Reduced thioredoxin → H+ + Sulfite + Homocysteine + Oxidized thioredoxin + Acetate | cytosol | - | Soil787|Soil787.peg.1694 | -
MNXR95901_c | Adenosine 5'-phosphosulfate + Reduced thioredoxin → H+ + Sulfite + AMP + Oxidized thioredoxin | cytosol | - | Soil787|Soil787.peg.6194 and Soil787|Soil787.peg.6194 | -
MNXR102376_c | 3'-Phosphoadenylyl sulfate + Reduced thioredoxin → H+ + Sulfite + Oxidized thioredoxin + Adenosine 3',5'-bisphosphate | cytosol | - | Soil787|Soil787.peg.6194 and Soil787|Soil787.peg.6194 | -
MNXR108282_c | 3 H2O + 3 NADP+ + 2 Selenide → 5 H+ + selenite + 3 NADPH | cytosol | - | Soil787|Soil787.peg.5609 or Soil787|Soil787.peg.6277 or Soil787|Soil787.peg.5657 | -
MNXR95432_c | H+ + H2O + Adenosine → Ammonium + Inosine | cytosol | - | Soil787|Soil787.peg.6418 | -
MNXR95456_c | Adenosine + ATP → H+ + AMP + ADP | cytosol | - | Soil787|Soil787.peg.2519 | -
MNXR95459_c | H2O + Adenosine → Adenine + D-Ribose | cytosol | - | Soil787|Soil787.peg.3767 | -
MNXR109852_c | 2 S-Adenosyl-L-methionine + cobalt-sirohydrochlorin → H+ + S-Adenosyl-L-homocysteine + cobalt-factor III | cytosol | - | Soil787|Soil787.peg.3087 | -
MNXR132627_c | H2O + Cystathionine → Homocysteine + Ammonium + Pyruvate | cytosol | - | Soil787|Soil787.peg.1844 or Soil787|Soil787.peg.1116 | -
MNXR100789_c | Isocitrate → Succinate + Glyoxylate | cytosol | - | Soil787|Soil787.peg.3263 | -
MNXR105340_c | NADP+ + Isocitrate ⇌ H+ + Oxalosuccinate + NADPH | cytosol | - | Soil787|Soil787.peg.1626 | -
MNXR105305_c | H+ + Oxalosuccinate → CO2 + 2-Oxoglutarate | cytosol | - | Soil787|Soil787.peg.1626 | -
MNXR123084_c | D-threo-isocitrate + NADP+ ⇌ H+ + Oxalosuccinate + NADPH | cytosol | - | Soil787|Soil787.peg.1626 | -
MNXR95386_c | Citrate ⇌ H2O + Cis-Aconitate | cytosol | - | Soil787|Soil787.peg.6099 | -
MNXR115664_c | H2O + Cis-Aconitate ⇌ D-threo-isocitrate | cytosol | - | Soil787|Soil787.peg.6099 | -
MNXR115984_c | D-threo-isocitrate + NAD+ → NADH + CO2 + 2-Oxoglutarate | cytosol | - | Soil787|Soil787.peg.1626 or Soil787|Soil787.peg.6816 | -
MNXR118496_c | Citrate ⇌ D-threo-isocitrate | cytosol | - | Soil787|Soil787.peg.6099 | -
MNXR101446_c | NAD+ + L-Malate → NADH + CO2 + Pyruvate | cytosol | - | Soil787|Soil787.peg.3873 or Soil787|Soil787.peg.543 | -
MNXR101443_c | NADP+ + L-Malate → CO2 + Pyruvate + NADPH | cytosol | - | Soil787|Soil787.peg.2430 or Soil787|Soil787.peg.3873 or Soil787|Soil787.peg.543 | -
MNXR101439_c | NAD+ + L-Malate → H+ + NADH + Oxaloacetate | cytosol | - | Soil787|Soil787.peg.543 | -
MNXR100694_c | ATP + 6-hydroxymethyl dihydropterin → H+ + 6-hydroxymethyl-dihydropterin pyrophosphate + AMP | cytosol | - | - | -
MNXR95643_c | CO2 + 5-amino-1-(5-phospho-D-ribosyl)imidazole + H2O + ATP → 2 H+ + 5-amino-1-(5-phospho-D-ribosyl)imidazole-4-carboxylate + ADP + Phosphate | cytosol | - | Soil787|Soil787.peg.4700 and Soil787|Soil787.peg.4701 | -
MNXR95826_c | 5-amino-1-(5-phospho-D-ribosyl)imidazole + H2O + NAD+ → 3 H+ + NADH + 2 Formate + 4-Amino-2-methyl-5-phosphomethylpyrimidine | cytosol | - | Soil787|Soil787.peg.645 | -
MNXR106779_c | D-erythro-3-Methylmalate + NAD+ → NADH + CO2 + 2-Oxobutanoate | cytosol | - | Soil787|Soil787.peg.6816 | -
MNXR106681_c | (-)-Ureidoglycolate → Urea + Glyoxylate | cytosol | - | Soil787|Soil787.peg.608 | -
MNXR95768_c | 2 H+ + 2 H2O + Allantoate → CO2 + 2 Ammonium + (-)-Ureidoglycolate | cytosol | - | Soil787|Soil787.peg.4679 | -
MNXR107497_c | 2 H+ + H2O + Allantoate → CO2 + 2 Ammonium + (S)-ureidoglycine | cytosol | - | Soil787|Soil787.peg.4679 | -
MNXR138793_c | S-Ribosyl-L-homocysteine + H2O → D-Ribose + L-Homocysteine | cytosol | - | - | -
MNXR111941_c | Geranyl diphosphate + H2O ⇌ Diphosphate + 2 All-trans-Octaprenyl diphosphate | cytosol | - | Soil787|Soil787.peg.6753 | -
MNXR139535_c | H2O + Farnesyl diphosphate + Heme ⇌ H+ + Diphosphate + hemeO | cytosol | - | Soil787|Soil787.peg.4100 | -
MNXR115959_c | H2O + Protoheme + Farnesyl diphosphate → Diphosphate + hemeO | cytosol | - | Soil787|Soil787.peg.4100 | -
MNXR106946_c | ATP + Propionate ⇌ Propanoyl phosphate + ADP | cytosol | - | Soil787|Soil787.peg.3243 | -
MNXR100632_c | 3-Hydroxy-2-methylpropanoate + NAD+ → H+ + NADH + 2R 2 Methyl 3 oxopropanoate | cytosol | - | - | -
MNXR101663_c | CoA + 2R 2 Methyl 3 oxopropanoate + NAD+ → NADH + CO2 + Propanoyl-CoA | cytosol | - | Soil787|Soil787.peg.5697 | -
MNXR100634_c | 3-Hydroxy-2-methylpropanoate + NAD+ ⇌ H+ + NADH + 3 Oxo 2 methylpropanoate | cytosol | - | Soil787|Soil787.peg.5267 or Soil787|Soil787.peg.3242 or Soil787|Soil787.peg.2473 | -
MNXR114956_c | CoA + H2O + 3 Oxo 2 methylpropanoate + NAD+ → H+ + NADH + Bicarbonate + Propanoyl-CoA | cytosol | - | Soil787|Soil787.peg.5697 | -
MNXR96320_c | Butanal + CoA + NAD+ ⇌ H+ + NADH + Butanoyl-CoA | cytosol | - | Soil787|Soil787.peg.891 or Soil787|Soil787.peg.2770 | -
MNXR97143_c | LL-2,6-Diaminoheptanedioate ⇌ Meso-2,6-Diaminoheptanedioate | cytosol | - | Soil787|Soil787.peg.1409 | -
MNXR97141_c | H+ + Meso-2,6-Diaminoheptanedioate → CO2 + L-Lysine | cytosol | - | Soil787|Soil787.peg.3129 | -
MNXR142034_c | NAD+ + 3 Isopropylmalate ⇌ H+ + NADH + 3-Carboxy-4-methyl-2-oxopentanoate | cytosol | - | Soil787|Soil787.peg.6816 | -
MNXR113436_c | NAD+ + 3-Carboxy-2-hydroxy-4-methylpentanoate → NADH + CO2 + 4-Methyl-2-oxopentanoate | cytosol | - | Soil787|Soil787.peg.6816 | -
MNXR100904_c | (R)-2,3-Dihydroxy-3-methylbutanoate + NADP+ ⇌ H+ + 2 Oxo 3 hydroxyisovalerate + NADPH | cytosol | - | Soil787|Soil787.peg.6826 | -
MNXR107914_c | ALCTT ⇌ 2 Oxo 3 hydroxyisovalerate | cytosol | - | Soil787|Soil787.peg.6826 | -
MNXR134439_c | NADP+ + 2 3 Dihydroxy isovalerate ⇌ H+ + 2 Oxo 3 hydroxyisovalerate + NADPH | cytosol | - | Soil787|Soil787.peg.6826 | -
MNXR100906_c | (S)-2-Acetolactate ⇌ 2 Oxo 3 hydroxyisovalerate | cytosol | - | Soil787|Soil787.peg.6826 | -
MNXR97891_c | H2O + Trans-Tetradec-2-enoyl-CoA → (S)-3-Hydroxytetradecanoyl-CoA | cytosol | - | Soil787|Soil787.peg.1145 or Soil787|Soil787.peg.3242 | -
MNXR100547_c_2 | (S)-3-Hydroxytetradecanoyl-CoA + NAD+ → H+ + NADH + 3-Oxotetradecanoyl-CoA | cytosol | - | Soil787|Soil787.peg.5032 | -
MNXR109250_c | NADP+ + 2 Octanoyl ACP ⇌ H+ + 2 Trans-Oct-2-enoyl-[acyl-carrier protein] + NADPH | cytosol | - | Soil787|Soil787.peg.1350 or Soil787|Soil787.peg.2487 or Soil787|Soil787.peg.4240 or Soil787|Soil787.peg.1229 or Soil787|Soil787.peg.3690 or Soil787|Soil787.peg.4848 or Soil787|Soil787.peg.5043 or Soil787|Soil787.peg.6106 | -
MNXR109249_c | H+ + NADH + Trans-Oct-2-enoyl-[acyl-carrier protein] → NAD+ + Octanoyl ACP | cytosol | - | Soil787|Soil787.peg.6106 | -
MNXR109246_c | H+ + NADH + Trans-Hex-2-enoyl-[acyl-carrier protein] → Hexanoyl ACP + NAD+ | cytosol | - | Soil787|Soil787.peg.6106 | -
MNXR109247_c | 2 Hexanoyl ACP + NADP+ ⇌ H+ + 2 Trans-Hex-2-enoyl-[acyl-carrier protein] + NADPH | cytosol | - | Soil787|Soil787.peg.1350 or Soil787|Soil787.peg.2487 or Soil787|Soil787.peg.4240 or Soil787|Soil787.peg.1229 or Soil787|Soil787.peg.3690 or Soil787|Soil787.peg.4848 or Soil787|Soil787.peg.5043 or Soil787|Soil787.peg.6106 | -
MNXR108883_c | 2 H+ + NADH + But-2-enoyl-[acyl-carrier protein] → Butyryl ACP + NAD+ | cytosol | - | Soil787|Soil787.peg.6106 | -
MNXR108884_c | 2 Butyryl ACP + NADP+ ⇌ H+ + But-2-enoyl-[acyl-carrier protein] + NADPH | cytosol | - | Soil787|Soil787.peg.1350 or Soil787|Soil787.peg.2487 or Soil787|Soil787.peg.4240 or Soil787|Soil787.peg.1229 or Soil787|Soil787.peg.3690 or Soil787|Soil787.peg.4848 or Soil787|Soil787.peg.5043 or Soil787|Soil787.peg.6106 | -
MNXR109252_c | 2 H+ + NADH + Trans-Dec-2-enoyl-[acyl-carrier protein] → Decanoyl ACP + NAD+ | cytosol | - | Soil787|Soil787.peg.6106 | -
MNXR109253_c | 2 Decanoyl ACP + NADP+ ⇌ H+ + Trans-Dec-2-enoyl-[acyl-carrier protein] + NADPH | cytosol | - | Soil787|Soil787.peg.1350 or Soil787|Soil787.peg.2487 or Soil787|Soil787.peg.4240 or Soil787|Soil787.peg.1229 or Soil787|Soil787.peg.3690 or Soil787|Soil787.peg.4848 or Soil787|Soil787.peg.5043 or Soil787|Soil787.peg.6106 | -
MNXR141883_c | H2O + Glycerophosphoethanolamine → H+ + Ethanolamine + Glycerol 3-phosphate | cytosol | - | Soil787|Soil787.peg.2165 or Soil787|Soil787.peg.600 | -
MNXR97968_c | Ethanolamine → Ammonium + Acetaldehyde | cytosol | - | Soil787|Soil787.peg.2767 or Soil787|Soil787.peg.2768 or (Soil787|Soil787.peg.2767 and Soil787|Soil787.peg.2768) | -
MNXR97360_c | (R)-2,3-Dihydroxy-3-methylpentanoate → H2O + R 2 Oxo 3 methylpentanoate | cytosol | - | Soil787|Soil787.peg.4079 | -
MNXR100816_c | H2O + L-Isoleucine + NAD+ ⇌ H+ + NADH + Ammonium + R 2 Oxo 3 methylpentanoate | cytosol | - | - | -
MNXR115703_c | 2 H+ + anthraniloyl-CoA + O2 + 2 NAD(P)H → 2-amino-5-oxocyclohex-1-enecarboxyl-CoA + H2O + 2 NAD(P)+ | cytosol | - | Soil787|Soil787.peg.3597 | -
MNXR108578_c | 2 H+ + 2 NADH + anthraniloyl-CoA + O2 ⇌ 2-amino-5-oxocyclohex-1-enecarboxyl-CoA + H2O + 2 NAD+ | cytosol | - | Soil787|Soil787.peg.3597 | -
MNXR108579_c | 2 H+ + anthraniloyl-CoA + O2 + 2 NADPH ⇌ 2-amino-5-oxocyclohex-1-enecarboxyl-CoA + H2O + 2 NADP+ | cytosol | - | Soil787|Soil787.peg.3597 | -
MNXR117909_c | H+ + O2 + caffeine + NAD(P)H → H2O + Formaldehyde + paraxanthine + NAD(P)+ | cytosol | - | Soil787|Soil787.peg.1722 | -
MNXR117911_c | H+ + 3-methylxanthine + O2 + NAD(P)H → Xanthine + H2O + Formaldehyde + NAD(P)+ | cytosol | - | Soil787|Soil787.peg.1722 | -
MNXR114679_c | H+ + NADH + O2 + aurachin C ⇌ 4-hydroxy-2-methyl-3-oxo-4-farnesyl-3,4-dihydroquinoline-1-oxide + H2O + NAD+ | cytosol | - | Soil787|Soil787.peg.2520 | -
MNXR114680_c | H+ + O2 + aurachin C + NADPH ⇌ 4-hydroxy-2-methyl-3-oxo-4-farnesyl-3,4-dihydroquinoline-1-oxide + H2O + NADP+ | cytosol | - | Soil787|Soil787.peg.2520 | -
MNXR108543_c | L-RHAMNOFURANOSE + NAD+ ⇌ H+ + NADH + L-rhamnono-1,4-lactone | cytosol | - | Soil787|Soil787.peg.461 | -
MNXR139818_c | NADP+ + 2 L-Rhamnose ⇌ H+ + L-rhamnono-1,4-lactone + NADPH | cytosol | - | Soil787|Soil787.peg.1350 or Soil787|Soil787.peg.4240 | -
MNXR139832_c | NAD+ + 2 L-Rhamnose ⇌ H+ + NADH + L-rhamnono-1,4-lactone | cytosol | - | Soil787|Soil787.peg.1350 or Soil787|Soil787.peg.4240 | -
MNXR102415_c | H+ + NADPH + Acrylyl CoA → NADP+ + Propanoyl-CoA | cytosol | - | Soil787|Soil787.peg.5038 | -
MNXR113527_c | H+ + NADH + Acrylyl CoA → NAD+ + Propanoyl-CoA | cytosol | - | Soil787|Soil787.peg.1447 | -
MNXR95310_c | H+ + NADH + 2E Octenoyl CoA → Octanoyl-CoA (n-C8:0CoA) + NAD+ | cytosol | - | Soil787|Soil787.peg.4787 | -
MNXR97888_c | (S)-3-Hydroxyoctanoyl-CoA ⇌ H2O + 2E Octenoyl CoA | cytosol | - | Soil787|Soil787.peg.3242 | -
R12060_c | 2 a [protein]-L-cysteine + 5-Carboxy-1-(5-O-phospho-beta-D-ribofuranosyl)pyridin-1-ium-3-carbonyl adenylate ⇌ AMP + [Protein]-S-[5-carboxy-1-(5-O-phosphono-beta-D-ribofuranosyl)pyridin-1-ium-3-carbonyl]-L-cysteine | cytosol | - | Soil787|Soil787.peg.4058 | -
R12061_c | [Protein]-S-[5-carboxy-1-(5-O-phosphono-beta-D-ribofuranosyl)pyridin-1-ium-3-carbonyl]-L-cysteine ⇌ [Protein]-dehydroalanine + Pyridinium-3-carboxy-5-thiocarboxylic acid mononucleotide | cytosol | - | Soil787|Soil787.peg.4058 | -
R12062_c | ATP + 2 a [protein]-L-cysteine + Pyridinium-3,5-biscarboxylic acid mononucleotide ⇌ Diphosphate + AMP + [Protein]-dehydroalanine + Pyridinium-3-carboxy-5-thiocarboxylic acid mononucleotide | cytosol | - | Soil787|Soil787.peg.4058 | -
MNXR101188_c | H2O + 2-Acyl-sn-glycero-3-phosphoethanolamine (n-C18:0) → H+ + Octadecanoate (n-C18:0) + Sn-Glycero-3-phosphoethanolamine | cytosol | - | Soil787|Soil787.peg.2467 | -
MNXR100411_c | H2O + Sn-Glycero-3-phosphoethanolamine → H+ + Ethanolamine + Glycerol 3-phosphate | cytosol | - | Soil787|Soil787.peg.2165 or Soil787|Soil787.peg.600 | -
MNXR109258_c | H+ + NADH + Trans-Hexadec-2-enoyl-[acyl-carrier protein] → NAD+ + hexadecanoyl acp | cytosol | - | Soil787|Soil787.peg.6106 | -
MNXR109259_c | NADP+ + 2 hexadecanoyl acp ⇌ H+ + 2 Trans-Hexadec-2-enoyl-[acyl-carrier protein] + NADPH | cytosol | - | Soil787|Soil787.peg.1350 or Soil787|Soil787.peg.2487 or Soil787|Soil787.peg.4240 or Soil787|Soil787.peg.1229 or Soil787|Soil787.peg.3690 or Soil787|Soil787.peg.4848 or Soil787|Soil787.peg.5043 or Soil787|Soil787.peg.6106 | -
MNXR95450_c | AMP + ATP ⇌ 2 ADP | cytosol | - | Soil787|Soil787.peg.6206 | -
MNXR95444_c | ATP → Diphosphate + CAMP | cytosol | - | Soil787|Soil787.peg.94 | -
MNXR95886_c | H2O + CAMP → H+ + AMP | cytosol | - | Soil787|Soil787.peg.4118 or Soil787|Soil787.peg.5024 or Soil787|Soil787.peg.6516 | -
MNXR95543_c | H2O + N-Acetyl-D-glucosamine(anhydrous)N-Acetylmuramyl-tripeptide → N-Acetyl-D-glucosamine(anhydrous)N-Acetylmuramic acid + L-alanine-D-glutamate-meso-2,6-diaminoheptanedioate | cytosol | - | Soil787|Soil787.peg.4307 or Soil787|Soil787.peg.5550 | -
MNXR95550_c | H2O + N-Acetyl-D-glucosamine(anhydrous)N-Acetylmuramic acid → N-Acetyl-D-glucosamine + 1,6-anhydrous-N-Acetylmuramate | cytosol | - | Soil787|Soil787.peg.6589 | -
MNXR95249_c | N-Acetyl-D-glucosamine + ATP → H+ + N-Acetyl-D-glucosamine 6-phosphate + ADP | cytosol | - | - | -
MNXR109391_c | 2 N-Acetyl-D-glucosamine + Protein N(pi)-phospho-L-histidine → a [protein]-L-histidine + 3 N-Acetyl-D-glucosamine 6-phosphate | cytosol | - | Soil787|Soil787.peg.102 or Soil787|Soil787.peg.1447 | -
MNXR95840_c | H2O + ATP + 1,6-anhydrous-N-Acetylmuramate → H+ + ADP + N-acetylmuramate 6-phosphate | cytosol | - | Soil787|Soil787.peg.6588 | -
MNXR95273_c | H2O + N-acetylmuramate 6-phosphate → D-Lactate + N-Acetyl-D-glucosamine 6-phosphate | cytosol | - | Soil787|Soil787.peg.3791 or Soil787|Soil787.peg.557 | -
MNXR95544_c | H2O + N-Acetyl-D-glucosamine(anhydrous)N-Acetylmuramyl-tripeptide → N-Acetyl-D-glucosamine + 1,6-anhydrous-N-Acetylmuramyl-tripeptide | cytosol | - | Soil787|Soil787.peg.6589 | -
MNXR95792_c | H2O + 1,6-anhydrous-N-Acetylmuramyl-tripeptide → L-alanine-D-glutamate-meso-2,6-diaminoheptanedioate + 1,6-anhydrous-N-Acetylmuramate | cytosol | - | Soil787|Soil787.peg.4307 or Soil787|Soil787.peg.5550 | -
MNXR96130_c | H+ + H2O + ATP → Ammonium + ITP | cytosol | - | none (spontaneous) | -
MNXR96238_c | H2O + Betaine aldehyde + NADP+ → 2 H+ + Glycine betaine + NADPH | cytosol | - | - | -
MNXR96237_c | H2O + Betaine aldehyde + NAD+ ⇌ 2 H+ + NADH + Glycine betaine | cytosol | - | Soil787|Soil787.peg.3584 or Soil787|Soil787.peg.284 | -
MNXR96359_c | H+ + NADH + Benzoate + O2 → Cis-1,2-Dihydroxycyclohexa-3,5-diene-1-carboxylate + NAD+ | cytosol | - | Soil787|Soil787.peg.3177 | -
MNXR96366_c | Cis-1,2-Dihydroxycyclohexa-3,5-diene-1-carboxylate + NAD+ → NADH + CO2 + Catechol | cytosol | - | Soil787|Soil787.peg.2965 or Soil787|Soil787.peg.6003 | -
MNXR126297_c | H2O + GTP → Diphosphate + Cyclic pyranopterin monophosphate | cytosol | - | Soil787|Soil787.peg.4859 or Soil787|Soil787.peg.6753 or (Soil787|Soil787.peg.2742 and Soil787|Soil787.peg.4859) | -
MNXR96966_c | 0.5 O2 + 2 Ferrocytochrome c C42H53FeN8O6S2 → H2O + 2 Ferricytochrome c C42H52FeN8O6S2 | cytosol | - | Soil787|Soil787.peg.892 | -
MNXR97098_c | ATP + 1,2-Diacyl-sn-glycerol (dioctadecanoyl, n-C18:0) → H+ + 1,2-dioctadecanoyl-sn-glycerol 3-phosphate + ADP | cytosol | - | Soil787|Soil787.peg.5978 | -
MNXR97353_c | 2 GTP → 2 Diphosphate + Cyclic diguanosine monophosphate | cytosol | - | Soil787|Soil787.peg.1435 or Soil787|Soil787.peg.1705 or Soil787|Soil787.peg.1929 or Soil787|Soil787.peg.2335 or Soil787|Soil787.peg.3846 or Soil787|Soil787.peg.3852 or Soil787|Soil787.peg.5024 or Soil787|Soil787.peg.5849 or Soil787|Soil787.peg.6410 or Soil787|Soil787.peg.6841 | -
MNXR96524_c | H2O + Cyclic diguanosine monophosphate → H+ + 5-Phosphoguanylyl(3->5)guanosine | cytosol | - | Soil787|Soil787.peg.1667 or Soil787|Soil787.peg.1705 or Soil787|Soil787.peg.2537 or Soil787|Soil787.peg.318 or Soil787|Soil787.peg.3377 or Soil787|Soil787.peg.3513 or Soil787|Soil787.peg.3852 or Soil787|Soil787.peg.45 or Soil787|Soil787.peg.4771 or Soil787|Soil787.peg.5790 or Soil787|Soil787.peg.6385 | -
MNXR101036_c | H2O + 5-Phosphoguanylyl(3->5)guanosine → H+ + 2 GMP | cytosol | - | - | -
MNXR97412_c | H+ + O-Succinylbenzoyl-CoA → 1,4-dihydroxy-2-napthoyl-CoA + H2O | cytosol | - | - | -
MNXR97413_c | 1,4-dihydroxy-2-napthoyl-CoA + H2O → H+ + CoA + 1,4-Dihydroxy-2-naphthoate | cytosol | - | Soil787|Soil787.peg.1632 | -
MNXR97418_c | Ubiquinone-8 + (S)-Dihydroorotate → Ubiquinol-8 + Orotate | cytosol | - | Soil787|Soil787.peg.104 | -
MNXR97426_c | (S)-Dihydroorotate + O2 → Hydrogen peroxide + Orotate | cytosol | - | Soil787|Soil787.peg.104 or Soil787|Soil787.peg.5899 | -
MNXR97432_c | H2O + 5,6-dihydrouracil → H+ + N-Carbamoyl-beta-alanine | cytosol | - | - | -
MNXR96347_c | 2 H+ + H2O + N-Carbamoyl-beta-alanine → CO2 + Beta-Alanine + Ammonium | cytosol | - | Soil787|Soil787.peg.1175 | -
MNXR99130_c | H2O + Tetradecenoyl-CoA (n-C14:1CoA) → H+ + CoA + Tetradecenoate (n-C14:1) | cytosol | - | - | -
MNXR94759_c | ATP + 2-Acyl-sn-glycero-3-phosphoethanolamine (n-C14:1) + Tetradecenoate (n-C14:1) → Diphosphate + AMP + Phosphatidylethanolamine (ditetradec-7-enoyl, n-C14:1) | cytosol | - | Soil787|Soil787.peg.2163 | -
MNXR94773_c | ATP + 2-Acyl-sn-glycero-3-phosphoglycerol (n-C14:1) + Tetradecenoate (n-C14:1) → Diphosphate + AMP + Phosphatidylglycerol (ditetradec-7-enoyl, n-C14:1) | cytosol | - | Soil787|Soil787.peg.2163 | -
MNXR107994_c | L-Fucose ⇌ L-fuculose | cytosol | - | Soil787|Soil787.peg.326 | -
MNXR99469_c | L-fuculose + ATP → H+ + L-Fuculose 1-phosphate + ADP | cytosol | - | - | -
MNXR99471_c | Fe2+ + Protoporphyrin → 2 H+ + Protoheme | cytosol | - | Soil787|Soil787.peg.2271 | -
MNXR99561_e | 4 H+ + 4 Fe2+ + O2 → 4 Fe3+ + 2 H2O | extracellular space | - | Soil787|Soil787.peg.6840 | -
MNXR138351_c | H2O + Alpha,alpha'-Trehalose 6-phosphate → D-Glucose 6-phosphate + D-Fructose | cytosol | - | - | -
MNXR100136_e | H2O + Reduced glutathione → Cys-Gly + L-Glutamate | extracellular space | - | Soil787|Soil787.peg.4681 | -
MNXR138491_c | H2O + GTP → H+ + Formate + 2-Amino-4-hydroxy-6-(erythro-1,2,3-trihydroxypropyl)dihydropteridine triphosphate | cytosol | - | Soil787|Soil787.peg.1977 or Soil787|Soil787.peg.6093 | -
MNXR138250_c | H2O + 2-Amino-4-hydroxy-6-(erythro-1,2,3-trihydroxypropyl)dihydropteridine triphosphate → H+ + Diphosphate + Dihydroneopterin monophosphate | cytosol | - | Soil787|Soil787.peg.169 or Soil787|Soil787.peg.2327 or Soil787|Soil787.peg.5019 or Soil787|Soil787.peg.6327 or Soil787|Soil787.peg.6469 | -
MNXR126238_c | Dihydroneopterin monophosphate + H2O → Dihydroneopterin + Phosphate | cytosol | - | Soil787|Soil787.peg.2327 or Soil787|Soil787.peg.463 or Soil787|Soil787.peg.5019 or Soil787|Soil787.peg.6469 | -
MNXR100454_c | 3 H2O + GTP → 2 H+ + Diphosphate + Formate + 2 5 Diamino 6 hydroxy 4 5 phosphoribosylamino pyrimidine | cytosol | - | Soil787|Soil787.peg.3133 or Soil787|Soil787.peg.902 | -
MNXR97430_c | H+ + H2O + 2 5 Diamino 6 hydroxy 4 5 phosphoribosylamino pyrimidine → Ammonium + 5-Amino-6-(5'-phosphoribosylamino)uracil | cytosol | - | Soil787|Soil787.peg.901 | -
MNXR95898_c | H+ + 5-Amino-6-(5'-phosphoribosylamino)uracil + NADPH → 5-Amino-6-(5'-phosphoribitylamino)uracil + NADP+ | cytosol | - | Soil787|Soil787.peg.901 | -
MNXR96145_c | 5-Amino-6-(5'-phosphoribitylamino)uracil + H2O → 4-(1-D-Ribitylamino)-5-aminouracil + Phosphate | cytosol | - | - | -
MNXR100455_c | 3 H2O + GTP → 2 H+ + Diphosphate + Formate + 2,5-Diamino-6-(ribosylamino)-4-(3H)-pyrimidinone 5'-phosphate | cytosol | - | Soil787|Soil787.peg.902 | -
MNXR97435_c | H+ + H2O + 2,5-Diamino-6-(ribosylamino)-4-(3H)-pyrimidinone 5'-phosphate → Ammonium + 5-Amino-6-(5'-phosphoribosylamino)uracil | cytosol | - | Soil787|Soil787.peg.901 | -
MNXR100459_c | H+ + H2O + GTP → Ammonium + XTP | cytosol | - | none (spontaneous) | -
MNXR138659_c | XTP + H2O → H+ + Diphosphate + Xanthosine 5'-phosphate | cytosol | - | Soil787|Soil787.peg.2299 | -
MNXR102051_c | XTP + H2O → H+ + Diphosphate + XMP | cytosol | - | Soil787|Soil787.peg.2299 | -
MNXR100544_c_2 | (S)-3-Hydroxyoctanoyl-CoA + NAD+ → H+ + NADH + 3-Oxooctanoyl-CoA | cytosol | - | Soil787|Soil787.peg.5032 | -
MNXR100546_c_2 | (S)-3-Hydroxydodecanoyl-CoA + NAD+ → H+ + NADH + 3-Oxododecanoyl-CoA | cytosol | - | Soil787|Soil787.peg.5032 | -
MNXR95200_c | CoA + 3-Oxododecanoyl-CoA → Acetyl-CoA + Decanoyl CoA | cytosol | - | Soil787|Soil787.peg.609 or Soil787|Soil787.peg.2474 or Soil787|Soil787.peg.1146 | -
MNXR109095_c | FAD + Decanoyl CoA ⇌ FADH2 + Trans-Dec-2-enoyl-CoA | cytosol | - | Soil787|Soil787.peg.1155 or Soil787|Soil787.peg.1151 | -
MNXR95312_c | H+ + NADH + Trans-Dec-2-enoyl-CoA → Decanoyl CoA + NAD+ | cytosol | - | Soil787|Soil787.peg.4787 | -
MNXR97889_c | H2O + Trans-Dec-2-enoyl-CoA → (S)-3-Hydroxydecanoyl-CoA | cytosol | - | Soil787|Soil787.peg.1145 or Soil787|Soil787.peg.3242 | -
MNXR100545_c_2 | (S)-3-Hydroxydecanoyl-CoA + NAD+ → H+ + NADH + 3-Oxodecanoyl-CoA | cytosol | - | Soil787|Soil787.peg.5032 | -
MNXR95198_c | CoA + 3-Oxodecanoyl-CoA → Acetyl-CoA + Octanoyl-CoA (n-C8:0CoA) | cytosol | - | Soil787|Soil787.peg.609 or Soil787|Soil787.peg.2474 or Soil787|Soil787.peg.1146 | -
MNXR100642_c | L-Histidinol phosphate + H2O → L-Histidinol + Phosphate | cytosol | - | Soil787|Soil787.peg.5606 or Soil787|Soil787.peg.6107 | -
MNXR100587_c | L-Histidinol + H2O + 2 NAD+ → 3 H+ + 2 NADH + L-Histidine | cytosol | - | Soil787|Soil787.peg.5601 | -
MNXR100639_c | L-Histidine → Ammonium + Urocanate | cytosol | - | Soil787|Soil787.peg.408 or Soil787|Soil787.peg.537 | -
MNXR105150_c | H2O + Urocanate → 4-Imidazolone-5-propanoate | cytosol | - | Soil787|Soil787.peg.540 | -
MNXR100896_c | H2O + 4-Imidazolone-5-propanoate → H+ + N-Formimidoyl-L-glutamate | cytosol | - | Soil787|Soil787.peg.541 | -
MNXR99593_c | H2O + N-Formimidoyl-L-glutamate → Formamide + L-Glutamate | cytosol | - | Soil787|Soil787.peg.539 | -
MNXR137949_c | H+ + H2O + 4-Imidazolone-5-propanoate → N Formimino L glutamate | cytosol | - | Soil787|Soil787.peg.541 | -
MNXR107887_c | L-Histidinol + NAD+ ⇌ H+ + NADH + L Histidinal | cytosol | - | Soil787|Soil787.peg.5601 | -
MNXR106847_c | H2O + L Histidinal + NAD+ → 2 H+ + NADH + L-Histidine | cytosol | - | Soil787|Soil787.peg.5601 | -
MNXR100838_c | Myo-Inositol + NADP+ ⇌ H+ + NADPH + 2-Inosose | cytosol | - | Soil787|Soil787.peg.5221 or Soil787|Soil787.peg.5699 | -
MNXR113350_c | scyllo-inositol + NADP+ ⇌ H+ + NADPH + 2 2-Inosose | cytosol | - | Soil787|Soil787.peg.3451 | -
MNXR113349_c | scyllo-inositol + NAD+ ⇌ H+ + NADH + 2 2-Inosose | cytosol | - | Soil787|Soil787.peg.5155 | -
MNXR100842_c | Myo-Inositol + NAD+ → H+ + NADH + 2-Inosose | cytosol | - | Soil787|Soil787.peg.1992 or Soil787|Soil787.peg.3985 or Soil787|Soil787.peg.4520 | -
MNXR101133_c | Dihydrolipoyl carrier protein LarG + NAD+ → H+ + NADH + Lipoyl carrier protein LarG | cytosol | - | - | -
MNXR101162_c | H2O + 2-dodecanoyl-sn-glycerol 3-phosphate → 2 H+ + Dodecanoate (n-C12:0) + Glycerol 3-phosphate | cytosol | - | - | -
MNXR101163_c | H2O + 2-tetradecanoyl-sn-glycerol 3-phosphate → 2 H+ + Tetradecanoate (n-C14:0) + Glycerol 3-phosphate | cytosol | - | - | -
MNXR101164_c | H2O + 2-tetradec-7-enoyl-sn-glycerol 3-phosphate → 2 H+ + Tetradecenoate (n-C14:1) + Glycerol 3-phosphate | cytosol | - | - | -
MNXR101165_c | H2O + 2-hexadecanoyl-sn-glycerol 3-phosphate → 2 H+ + Hexadecanoate (n-C16:0) + Glycerol 3-phosphate | cytosol | - | - | -
MNXR101166_c | H2O + 2-hexadec-9-enoyl-sn-glycerol 3-phosphate → 2 H+ + Glycerol 3-phosphate + Hexadecenoate (n-C16:1) | cytosol | - | - | -
MNXR101168_c | H2O + 2-octadec-11-enoyl-sn-glycerol 3-phosphate → 2 H+ + Octadecenoate (n-C18:1) + Glycerol 3-phosphate | cytosol | - | - | -
MNXR101186_c | H2O + 2-Acyl-sn-glycero-3-phosphoethanolamine (n-C16:0) → H+ + Hexadecanoate (n-C16:0) + Sn-Glycero-3-phosphoethanolamine | cytosol | - | Soil787|Soil787.peg.2467 | -
MNXR101190_c | H2O + 2-Acyl-sn-glycero-3-phosphoglycerol (n-C12:0) → H+ + Dodecanoate (n-C12:0) + Glycerophosphoglycerol | cytosol | - | - | -
MNXR100413_c | H2O + Glycerophosphoglycerol → H+ + Glycerol 3-phosphate + Glycerol | cytosol | - | Soil787|Soil787.peg.2165 or Soil787|Soil787.peg.600 | -
MNXR101191_c | H2O + 2-Acyl-sn-glycero-3-phosphoglycerol (n-C14:0) → H+ + Tetradecanoate (n-C14:0) + Glycerophosphoglycerol | cytosol | - | - | -
MNXR101192_c | H2O + 2-Acyl-sn-glycero-3-phosphoglycerol (n-C14:1) → H+ + Glycerophosphoglycerol + Tetradecenoate (n-C14:1) | cytosol | - | - | -
MNXR101193_c | H2O + 2-Acyl-sn-glycero-3-phosphoglycerol (n-C16:0) → H+ + Hexadecanoate (n-C16:0) + Glycerophosphoglycerol | cytosol | - | - | -
MNXR101194_c | H2O + 2-Acyl-sn-glycero-3-phosphoglycerol (n-C16:1) → H+ + Glycerophosphoglycerol + Hexadecenoate (n-C16:1) | cytosol | - | - | -
MNXR101195_c | 2-Acyl-sn-glycero-3-phosphoglycerol (n-C18:0) + H2O → H+ + Octadecanoate (n-C18:0) + Glycerophosphoglycerol | cytosol | - | - | -
MNXR101196_c | H2O + 2-Acyl-sn-glycero-3-phosphoglycerol (n-C18:1) → H+ + Octadecenoate (n-C18:1) + Glycerophosphoglycerol | cytosol | - | - | -
MNXR101389_c | D-Mannonate + NAD+ ⇌ H+ + NADH + D-Fructuronate | cytosol | - | - | -
MNXR115923_c | Glucuronate ⇌ D-Fructuronate | cytosol | - | Soil787|Soil787.peg.4522 | -